One subsystem of VYCS01-draft (chinnyy/Gapseq_sponge_MAGs), a genome-scale metabolic model of an organism or community that the file does not name: 3 reactions and 1 gene.

reaction | equation | compartment | EC | gene rule | PMID
5,6-Dihydrouracil amidohydrolase | H2O + Hydrouracil -> H+ + 3-Ureidopropanoate | cytosol | 3.5.2.2 | contig_1_368920_369561 | -
5,6-Dihydrothymine amidohydrolase | H2O + Dihydrothymine <-> H+ + 3-Ureidoisobutyrate | cytosol | 3.5.2.2 | contig_1_368920_369561 | -
5,6-dihydro-5-fluorouracil amidohydrolase | H2O + 5-Fluorodihydrouracil <-> H+ + 2-Fluoro-3-ureidopropionic acid | cytosol | 3.5.2.2 | contig_1_368920_369561 | -

Subsystem: uracil degradation I (reductive)